Recon3D_copy (cdanielmachado/fluxbound): Butanoate metabolism
Organism: Homo sapiens
4 reactions and 19 genes.
The model file names no subsystems; reactions are grouped by the subsystem or pathway that their identifiers have in BiGG, VMH, KEGG or MetaCyc, so a group may be only a fragment of its pathway.

reaction | equation | compartment | EC | gene rule | PMID
BDHm: 3-Hydroxybutanoate:NAD+ oxidoreductase, mitochondria | (R)-3-Hydroxybutanoate + NAD+ <=> Acetoacetate + H+ + NADH | mitochondria | 1.1.1.30 | BDH1 or BDH1 or BDH1 | -
HCO3E: HCO3 equilibration reaction | CO2 + H2O <=> H+ + Bicarbonate | cytosol | 4.2.1.1 | CA3 or CA12 or CA13 or CA4 or CA7 or CA14 or CA7 or CA12 or CA1 or CA9 or CA2 or CA6 | -
ACOAD1fm: Acyl-CoA dehydrogenase (butanoyl-CoA), mitochondrial | Butanoyl-CoA + FAD => Crotonoyl-CoA + FADH2 | mitochondria | 1.3.99.3, 1.3.8.1, 1.3.99.-, 1.3.3.6, 1.3.8.7 | ACAD10 or ACADSB or ACADS or ACADM or ACAD11 or ACAD8 or ACAD9 | -
3HBCDm: 3-hydroxybutyryl-CoA dehydratase, mitochondrial | Crotonoyl-CoA + H2O <=> (R)-3-Hydroxybutyryl-CoA | mitochondria | 4.2.1.55 | ECHDC2 | -

Genes: BDH1, CA3, CA12, CA13, CA4, CA7, CA14, CA1, CA9, CA2, CA6, ECHDC2, ACAD10, ACADSB, ACADS, ACADM, ACAD11, ACAD8, ACAD9